L-tyrosine degradation III in Enterobacter hormaechei
Subsystem of Enterobacter-Hormaechei (paromita98/RECONSTRUCTION-OF-GENOME-SCALE-METABOLIC-MODEL), a genome-scale metabolic model of Enterobacter hormaechei. It holds 22 reactions and 6 genes.

1. L-Tryptophan:2-oxoglutarate aminotransferase, EC 2.6.1.1, 2.6.1.57, 2.6.1.27
   2-Oxoglutarate + L-Tryptophan ⇌ L-Glutamate + Indolepyruvate  (cytosol)
   Genes: NZ_CP035385_1_1581564_1580377 or NZ_CP035385_1_326841_328031

2. L-Phenylalanine:2-oxoglutarate aminotransferase, EC 2.6.1.57
   2-Oxoglutarate + L-Phenylalanine ⇌ L-Glutamate + Phenylpyruvate  (cytosol)
   Genes: NZ_CP035385_1_1581564_1580377 or NZ_CP035385_1_326841_328031

3. 5-Hydroxy-L-tryptophan:2-oxoglutarate aminotransferase, EC 2.6.1.1, 2.6.1.57, 2.6.1.27
   2-Oxoglutarate + 5-Hydroxy-L-tryptophan ⇌ L-Glutamate + 5-Hydroxyindolepyruvate  (cytosol)
   Genes: NZ_CP035385_1_1581564_1580377 or NZ_CP035385_1_326841_328031

4. L-phenylalanine:pyruvate aminotransferase, EC 2.6.1.58
   Pyruvate + L-Phenylalanine ⇌ L-Alanine + Phenylpyruvate  (cytosol)

5. L-tyrosine:pyruvate aminotransferase, EC 2.6.1.58
   Pyruvate + L-Tyrosine ⇌ L-Alanine + p-hydroxyphenylpyruvate  (cytosol)

6. Ethanol:NAD+ oxidoreductase, EC 1.1.1.1
   NAD + Ethanol ⇌ H+ + NADH + Acetaldehyde  (cytosol)
   Genes: NZ_CP035385_1_2650316_2652928 or NZ_CP035385_1_4024958_4026064

7. Glycerol:NAD+ oxidoreductase, EC 1.1.1.1
   NAD + Glycerol ⇌ H+ + NADH + D-Glyceraldehyde  (cytosol)
   Genes: NZ_CP035385_1_2650316_2652928 or NZ_CP035385_1_4016296_4017114 or NZ_CP035385_1_4024958_4026064

8. Retinol:NAD+ oxidoreductase, EC 1.1.1.1
   NAD + Retinol ⇌ H+ + NADH + Retinal  (cytosol)
   Genes: NZ_CP035385_1_2650316_2652928 or NZ_CP035385_1_4024958_4026064

9. Propane-1,3-diol:NAD+ 1-oxidoreductase, EC 1.1.1.1
   H+ + NADH + Propanal ⇌ NAD + Optal  (cytosol)
   Genes: NZ_CP035385_1_2650316_2652928 or NZ_CP035385_1_4024958_4026064 or NZ_CP035385_1_4749093_4750232

10. Phenylethylalcohol:NAD+ oxidoreductase, EC 1.1.1.1
   NAD + 2-phenylethanol ⇌ H+ + NADH + alpha-Tolualdehyde  (cytosol)
   Genes: NZ_CP035385_1_2650316_2652928 or NZ_CP035385_1_4024958_4026064

11. 4-Hydroxyphenylethanol:NAD+ oxidoreductase, EC 1.1.1.1
   NAD + Tyrosol ⇌ H+ + NADH + 4-Hydroxyphenylacetaldehyde  (cytosol)
   Genes: NZ_CP035385_1_2650316_2652928 or NZ_CP035385_1_4024958_4026064

12. rxn03282, EC 1.1.1.1
   NAD + 5beta-Cholestane-3alpha,7alpha,26-triol ⇌ H+ + NADH + 3alpha,7alpha-Dihydroxy-5beta-cholestan-26-al  (cytosol)
   Genes: NZ_CP035385_1_2650316_2652928 or NZ_CP035385_1_4024958_4026064

13. 3,4-Dihydroxyphenylethyleneglycol:NAD+ oxidoreductase, EC 1.1.1.1
   NAD + 3,4-Dihydroxyphenylethyleneglycol ⇌ H+ + NADH + 3,4-Dihydroxymandelaldehyde  (cytosol)
   Genes: NZ_CP035385_1_2650316_2652928 or NZ_CP035385_1_4024958_4026064

14. 3-Methylbutanol:NAD(P) oxidoreductase, EC 1.1.1.1
   NAD + Isoamyl alcohol ⇌ H+ + NADH + 3-Methylbutanal  (cytosol)
   Genes: NZ_CP035385_1_2650316_2652928 or NZ_CP035385_1_4024958_4026064

15. 1-hydroxymethylnaphthalene:NAD+ oxidoreductase, EC 1.1.1.1
   NAD + 1-Naphthalenemethanol ⇌ H+ + NADH + 1-Naphthaldehyde  (cytosol)
   Genes: NZ_CP035385_1_2650316_2652928 or NZ_CP035385_1_4024958_4026064

16. (2-naphthyl)methanol:NAD+ oxidoreductase, EC 1.1.1.1
   NAD + (2-Naphthyl)methanol ⇌ H+ + NADH + 2-Naphthaldehyde  (cytosol)
   Genes: NZ_CP035385_1_2650316_2652928 or NZ_CP035385_1_4024958_4026064

17. Trichloroethanol:NAD+ oxidoreductase, EC 1.1.1.1
   H+ + NADH + Chloral hydrate → H2O + NAD + Trichloroethanol  (cytosol)
   Genes: NZ_CP035385_1_2650316_2652928 or NZ_CP035385_1_4024958_4026064

18. alcophosphamide:NAD+ oxidoreductase, EC 1.1.1.1
   H+ + NADH + Aldophosphamide ⇌ NAD + Alcophosphamide  (cytosol)
   Genes: NZ_CP035385_1_2650316_2652928 or NZ_CP035385_1_4024958_4026064

19. 2-phenyl-1,3-propanediol monocarbamate:NAD+ oxidoreductase, EC 1.1.1.1
   NAD + 2-Phenyl-1,3-propanediol monocarbamate ⇌ H+ + NADH + 3-Carbamoyl-2-phenylpropionaldehyde  (cytosol)
   Genes: NZ_CP035385_1_2650316_2652928 or NZ_CP035385_1_4024958_4026064

20. 4-hydroxy-5-phenyltetrahydro-1,3-oxazin-2-one:NAD+ oxidoreductase, EC 1.1.1.1
   NAD + 4-Hydroxy-5-phenyltetrahydro-1,3-oxazin-2-one ⇌ H+ + NADH + 5-Phenyl-1,3-oxazinane-2,4-dione  (cytosol)
   Genes: NZ_CP035385_1_2650316_2652928 or NZ_CP035385_1_4024958_4026064

21. trans-3-Chloro-2-propene-1-ol:NAD+ oxidoreductase, EC 1.1.1.1
   NAD + trans-3-Chloro-2-propene-1-ol ⇌ H+ + NADH + 3-Chloroallyl aldehyde  (cytosol)
   Genes: NZ_CP035385_1_2650316_2652928 or NZ_CP035385_1_4024958_4026064

22. cis-3-Chloro-2-propene-1-ol:NAD+ oxidoreductase, EC 1.1.1.1
   NAD + cis-3-Chloro-2-propene-1-ol ⇌ H+ + NADH + cis-3-Chloroallyl aldehyde  (cytosol)
   Genes: NZ_CP035385_1_2650316_2652928 or NZ_CP035385_1_4024958_4026064